One subsystem of Path2Models BMID000000141810, a genome-scale metabolic model of Vesicomyosocius okutanii subsp. Calyptogena okutanii (strain HA): 4 reactions and 5 genes.
The model assigns no subsystems; reactions are grouped by the KEGG pathway of their KEGG reaction, so a group may be only a fragment of its pathway. Arrows are two-way because the pipeline did not curate directions.

1. L-glutamate:NAD+ oxidoreductase (deaminating), EC 1.4.1.2, 1.4.1.3, 1.4.1.4
   H2O + NAD(+) + L-glutamate <=> H(+) + NADH(2-) + NH4(+) + 2-oxoglutarate  (intracellular)
   Genes: COSY_0396 or COSY_0796 or COSY_0919

2. L-Alanine:NAD+ oxidoreductase (deaminating), EC 1.4.1.1
   H2O + L-alanine zwitterion + NAD(+) <=> H(+) + NADH(2-) + NH4(+) + pyruvate  (intracellular)
   Genes: COSY_0293

3. ATP:acetate phosphotransferase, EC 2.7.2.1, 2.7.2.15
   acetyl phosphate(2-) + ADP <=> acetate + ATP  (intracellular)
   Genes: MetaCyc_GHZZ_762_MONOMER

4. acetyl-CoA:phosphate acetyltransferase, EC 2.3.1.8
   CoA + acetyl phosphate(2-) <=> acetyl-CoA(4-) + phosphate  (intracellular)

Subsystem: Taurine and hypotaurine metabolism